Reactions with no subsystem in Saccharomyces cerevisiae S288C
Subsystem of Results_151012_ethanol_0.25_iMM904_NADcorrected_1127_FTHFLm_YPEtoh (tlawrence3/Tasmanian-Devil), a genome-scale metabolic model of Saccharomyces cerevisiae S288C. It holds 20 reactions and 26 genes.

- 2 Acetyl_CoA => Acetoacetyl_CoA + Coenzyme_A in the cytosol. R_ACACT1, encoded by ERG10 [YPL028W].
- 1.1348 1 3 beta D Glucan [cytosol] + 0.4588 L_Alanine [cytosol] + 0.046 AMP [cytosol] + 0.1607 L_Arginine [cytosol] + 0.1017 L_Asparagine [cytosol] + 0.2975 L_Aspartate [cytosol] + 59.276 ATP [cytosol] + 1e-06 cAMP [cytosol] + 1e-06 Chitin monomer [cytosol] + 0.0447 CMP [cytosol] + 1e-06 Coenzyme_A [cytosol] + 0.0066 L_Cysteine [cytosol] + 0.0036 dAMP [cytosol] + 0.0024 dCMP [cytosol] + 0.0024 dGMP [cytosol] + 0.0036 dTMP [cytosol] + 0.0007 Ergosterol [cytosol] + 1e-06 Flavin adenine dinucleotide oxidized [cytosol] + 0.1054 L_Glutamine [cytosol] + 0.3018 L_Glutamate [cytosol] + 0.2904 Glycine [cytosol] + 0.5185 Glycogen [cytosol] + 0.046 GMP [cytosol] + 1e-06 Reduced_glutathione [cytosol] + 59.276 H2O [cytosol] + 0.0663 L_Histidine [cytosol] + 0.1927 L_Isoleucine [cytosol] + 0.2964 L_Leucine [cytosol] + 0.2862 L_Lysine [cytosol] + 0.8079 Mannan [cytosol] + 0.0507 L_Methionine [cytosol] + 1e-06 Nicotinamide adenine dinucleotide [cytosol] + 6e-06 Phosphatidate yeast specific [cytosol] + 6e-05 Phosphatidylcholine yeast specific [cytosol] + 4.5e-05 phosphatidylethanolamine yeast specific [cytosol] + 0.1339 L_Phenylalanine [cytosol] + 1e-06 Protoheme [mitochondrion] + 0.1647 L_Proline [cytosol] + 1.7e-05 phosphatidylserine yeast specific [cytosol] + 5.3e-05 phosphatidyl 1D myo inositol yeast specific [cytosol] + 1e-06 Ubiquinone_6 [mitochondrion] + 0.00099 Riboflavin [cytosol] + 0.1854 L_Serine [cytosol] + 0.02 Sulfate [cytosol] + 1e-06 5 6 7 8 Tetrahydrofolate [cytosol] + 1e-06 Thiamin_triphosphate [cytosol] + 0.1914 L_Threonine [cytosol] + 0.0234 Trehalose [cytosol] + 6.6e-05 triglyceride yeast specific [cytosol] + 0.0284 L_Tryptophan [cytosol] + 0.102 L_Tyrosine [cytosol] + 0.0599 UMP [cytosol] + 0.2646 L_Valine [cytosol] + 0.0015 zymosterol [cytosol] => 59.276 ADP [cytosol] + 58.7 H [cytosol] + 59.305 Phosphate [cytosol]. R_biomass_published, no gene assigned.
- Acetyl_CoA + ATP + Bicarbonate <=> ADP + H + Malonyl_CoA + Phosphate in the cytosol. R_ACCOACr, encoded by ACC1 [YNR016C].
- Ethanol + Nicotinamide adenine dinucleotide => Acetaldehyde + H + Nicotinamide adenine dinucleotide reduced in the cytosol. R_ALCD2if, encoded by ADH2 [YMR303C].
- Allantoin + H2O <=> Allantoate + H in the cytosol. R_ALLTNr, encoded by DAL1 [YIR027C].
- P1 P4 Bis 5 adenosyl tetraphosphate + H2O <=> 2 ADP + 2 H in the cytosol. R_AP4AHr, encoded by HNT2 [YDR305C].
- 7 8 Dihydrofolate + H + Nicotinamide adenine dinucleotide phosphate reduced => Nicotinamide adenine dinucleotide phosphate + 5 6 7 8 Tetrahydrofolate in the cytosol. R_DHFRi, encoded by DFR1 [YOR236W].
- L Glutamate 5 semialdehyde <=> 1 Pyrroline 5 carboxylate + H2O + H in the cytosol. R_G5SADr, no gene assigned.
- 2_Oxoglutarate + H + Nicotinamide adenine dinucleotide phosphate reduced + Ammonium => L_Glutamate + H2O + Nicotinamide adenine dinucleotide phosphate in the cytosol. R_GLUDyi, encoded by GDH1 [YOR375C] or GDH3 [YAL062W].
- Oxidized_glutathione + H + Nicotinamide adenine dinucleotide phosphate reduced => 2 Reduced_glutathione + Nicotinamide adenine dinucleotide phosphate in the cytosol. R_GTHO, encoded by (GLR1 [YPL091W] and GRX2 [YDR513W]) or (GLR1 [YPL091W] and GRX1 [YCL035C]) or (GLR1 [YPL091W] and GRX3 [YDR098C]) or (GLR1 [YPL091W] and GRX4 [YER174C]).
- L Aspartate 4 semialdehyde + H + Nicotinamide adenine dinucleotide phosphate reduced => L_Homoserine + Nicotinamide adenine dinucleotide phosphate in the cytosol. R_HSDyi, encoded by HOM6 [YJR139C].
- ATP + H + Nicotinate D ribonucleotide => Deamino_NAD + Diphosphate in the cytosol. R_NNAT, encoded by NMA1 [YLR328W] or NMA2 [YGR010W].
- Carbamoyl_phosphate + Ornithine => L_Citrulline + H + Phosphate in the cytosol. R_OCBTi, encoded by ARG3 [YJL088W].
- Dihydrolipoamide + Nicotinamide adenine dinucleotide => H + Lipoamide + Nicotinamide adenine dinucleotide reduced in the mitochondrion. R_PDHcm, encoded by KGD1 [YIL125W] and KGD2 [YDR148C] and LPD1 [YFL018C].
- 1 5 Phosphoribosyl 5 5 phosphoribosylamino methylideneaminoimidazole 4 carboxamide => 5 5 phospho 1 deoxyribulos 1 ylamino methylideneamino 1 5 phosphoribosyl imidazole 4 carboxamide in the cytosol. R_PRMICIi, encoded by HIS6 [YIL020C].
- Phosphoenolpyruvate + Shikimate 5 phosphate => 5 O 1 Carboxyvinyl 3 phosphoshikimate + Phosphate in the cytosol. R_PSCVTi, encoded by ARO1 [YDR127W].
- 3_Dehydroshikimate + H + Nicotinamide adenine dinucleotide phosphate reduced => Nicotinamide adenine dinucleotide phosphate + Shikimate in the cytosol. R_SHK3D, encoded by ARO1 [YDR127W].
- Hydrogen_peroxide + Reduced_thioredoxin <=> 2 H2O + Oxidized_thioredoxin in the peroxisome. Hydrogen peroxide reductase  thioredoxin   peroxisomal (EC 1.11.1.15, 1.11.1.16), encoded by (AHP1 [YLR109W] and TRX1 [YLR043C]) or (AHP1 [YLR109W] and TRX2 [YGR209C]).
- ATP + Thiamin_monophosphate <=> ADP + Thiamine_diphosphate in the cytosol. R_TMPKr, no gene assigned.
- H2O + 2 H + Ureidoglycolate <=> CO2 + Glyoxylate + 2 Ammonium in the cytosol. R_UGLYCHr, encoded by DAL3 [YIR032C].

Genes: ERG10, ACC1, ADH2, DAL1, HNT2, DFR1, GDH1, GDH3, GLR1, GRX2, GRX1, GRX3, GRX4, HOM6, NMA1, NMA2, ARG3, KGD1, KGD2, LPD1, HIS6, ARO1, AHP1, TRX1, TRX2, DAL3